Pathway: Polyketide sugar unit biosynthesis - Listeria monocytogenes SLCC2755 (serotype 1/2b)
KEGG pathway lmw00523
Organism: Listeria monocytogenes SLCC2755 (serotype 1/2b) (Prokaryotes > Bacteria > Bacilli > Listeria)
Genes are placed on KEGG's reference pathway by orthology. The organism may not use every step.
Class: Metabolism > Metabolism of terpenoids and polyketides

dTDP-L-Rha biosynthesis, Glc-1P => dTDP-L-Rha (module M00793, complete in this genome)
1. D-Glucose 1-phosphate => dTDP-glucose. dTTP + D-Glucose 1-phosphate <=> Diphosphate + dTDP-glucose (R02328, EC 2.7.7.24). Catalysed by glucose-1-phosphate thymidylyltransferase: rfbA (LMOSLCC2755_1079).
2. dTDP-glucose => dTDP-4-oxo-6-deoxy-D-glucose. dTDP-glucose <=> dTDP-4-oxo-6-deoxy-D-glucose + H2O (R06513, EC 4.2.1.46). Catalysed by dTDP-glucose 4,6-dehydratase: rfbB (LMOSLCC2755_1081).
3. dTDP-4-oxo-6-deoxy-D-glucose <=> dTDP-4-dehydro-beta-L-rhamnose (R06514, EC 5.1.3.13). Catalysed by dTDP-4-dehydrorhamnose 3,5-epimerase: rfbC (LMOSLCC2755_1080).
4. dTDP-4-dehydro-beta-L-rhamnose => dTDP-L-rhamnose. dTDP-L-rhamnose + NADP+ <=> dTDP-4-dehydro-beta-L-rhamnose + NADPH + H+ (R02777, EC 1.1.1.133). Catalysed by dTDP-4-dehydrorhamnose reductase: rfbD (LMOSLCC2755_1082).

Modules complete in this genome
* dTDP-L-Rha biosynthesis, Glc-1P => dTDP-L-Rha (M00793)
